Transport [c, ce] in Saccharomyces cerevisiae S288C
Subsystem of The Consensus Genome-Scale Metabolic Model of Yeast (hongzhonglu/digital_cell_course), a genome-scale metabolic model of Saccharomyces cerevisiae S288C. It holds 30 reactions and 6 genes.

reaction | equation | compartment | EC | gene rule | PMID
(1->3)-beta-D-glucan transport | (1->3)-beta-D-glucan [cell envelope] ⇌ (1->3)-beta-D-glucan [cytoplasm] | several | - | - | -
ATP transport, cytoplasm-cell envelope | ATP [cytoplasm] ⇌ ATP [cell envelope] | several | - | - | -
ADP transport, cytoplasm-cell envelope | ADP [cytoplasm] ⇌ ADP [cell envelope] | several | - | - | -
H+ transport, cytoplasm-cell envelope | H+ [cytoplasm] ⇌ H+ [cell envelope] | several | - | - | -
H2O transport, cytoplasm-cell envelope | H2O [cytoplasm] ⇌ H2O [cell envelope] | several | - | AQY2 or YLL053C or AQY1 | -
phosphate transport, cytoplasm-cell envelope | phosphate [cytoplasm] ⇌ phosphate [cell envelope] | several | - | PHO87 or PHO90 or PHO84 | -
palmitate transport, cell envelope-cytoplasm | palmitate [cell envelope] ⇌ palmitate [cytoplasm] | several | - | - | -
palmitoleate transport, cell envelope-cytoplasm | palmitoleate [cell envelope] ⇌ palmitoleate [cytoplasm] | several | - | - | -
stearate transport, cell envelope-cytoplasm | stearate [cell envelope] ⇌ stearate [cytoplasm] | several | - | - | -
oleate transport, cell envelope-cytoplasm | oleate [cell envelope] ⇌ oleate [cytoplasm] | several | - | - | -
icosanoyl-CoA transport, cell envelope-cytoplasm | icosanoyl-CoA [cell envelope] ⇌ icosanoyl-CoA [cytoplasm] | several | - | - | -
docosanoyl-CoA transport, cell envelope-cytoplasm | docosanoyl-CoA [cell envelope] ⇌ docosanoyl-CoA [cytoplasm] | several | - | - | -
tetracosanoyl-CoA transport, cell envelope-cytoplasm | tetracosanoyl-CoA [cell envelope] ⇌ tetracosanoyl-CoA [cytoplasm] | several | - | - | -
hexacosanoyl-CoA transport, cell envelope-cytoplasm | hexacosanoyl-CoA [cell envelope] ⇌ hexacosanoyl-CoA [cytoplasm] | several | - | - | -
1-phosphatidyl-1D-myo-inositol 4,5-bisphosphate (1-16:0, 2-16:1) transport, cell envelope-cytoplasm | 1-phosphatidyl-1D-myo-inositol 4,5-bisphosphate (1-16:0, 2-16:1) [cell envelope] ⇌ 1-phosphatidyl-1D-myo-inositol 4,5-bisphosphate (1-16:0, 2-16:1) [cytoplasm] | several | - | - | -
1-phosphatidyl-1D-myo-inositol 4,5-bisphosphate (1-16:1, 2-16:1) transport, cell envelope-cytoplasm | 1-phosphatidyl-1D-myo-inositol 4,5-bisphosphate (1-16:1, 2-16:1) [cell envelope] ⇌ 1-phosphatidyl-1D-myo-inositol 4,5-bisphosphate (1-16:1, 2-16:1) [cytoplasm] | several | - | - | -
1-phosphatidyl-1D-myo-inositol 4,5-bisphosphate (1-18:0, 2-16:1) transport, cell envelope-cytoplasm | 1-phosphatidyl-1D-myo-inositol 4,5-bisphosphate (1-18:0, 2-16:1) [cell envelope] ⇌ 1-phosphatidyl-1D-myo-inositol 4,5-bisphosphate (1-18:0, 2-16:1) [cytoplasm] | several | - | - | -
1-phosphatidyl-1D-myo-inositol 4,5-bisphosphate (1-18:1, 2-16:1) transport, cell envelope-cytoplasm | 1-phosphatidyl-1D-myo-inositol 4,5-bisphosphate (1-18:1, 2-16:1) [cell envelope] ⇌ 1-phosphatidyl-1D-myo-inositol 4,5-bisphosphate (1-18:1, 2-16:1) [cytoplasm] | several | - | - | -
1-phosphatidyl-1D-myo-inositol 4,5-bisphosphate (1-16:0, 2-18:1) transport, cell envelope-cytoplasm | 1-phosphatidyl-1D-myo-inositol 4,5-bisphosphate (1-16:0, 2-18:1) [cell envelope] ⇌ 1-phosphatidyl-1D-myo-inositol 4,5-bisphosphate (1-16:0, 2-18:1) [cytoplasm] | several | - | - | -
1-phosphatidyl-1D-myo-inositol 4,5-bisphosphate (1-16:1, 2-18:1) transport, cell envelope-cytoplasm | 1-phosphatidyl-1D-myo-inositol 4,5-bisphosphate (1-16:1, 2-18:1) [cell envelope] ⇌ 1-phosphatidyl-1D-myo-inositol 4,5-bisphosphate (1-16:1, 2-18:1) [cytoplasm] | several | - | - | -
1-phosphatidyl-1D-myo-inositol 4,5-bisphosphate (1-18:0, 2-18:1) transport, cell envelope-cytoplasm | 1-phosphatidyl-1D-myo-inositol 4,5-bisphosphate (1-18:0, 2-18:1) [cell envelope] ⇌ 1-phosphatidyl-1D-myo-inositol 4,5-bisphosphate (1-18:0, 2-18:1) [cytoplasm] | several | - | - | -
1-phosphatidyl-1D-myo-inositol 4,5-bisphosphate (1-18:1, 2-18:1) transport, cell envelope-cytoplasm | 1-phosphatidyl-1D-myo-inositol 4,5-bisphosphate (1-18:1, 2-18:1) [cell envelope] ⇌ 1-phosphatidyl-1D-myo-inositol 4,5-bisphosphate (1-18:1, 2-18:1) [cytoplasm] | several | - | - | -
1-phosphatidyl-1D-myo-inositol 4-phosphate (1-16:0, 2-16:1) transport, cell envelope-cytoplasm | 1-phosphatidyl-1D-myo-inositol 4-phosphate (1-16:0, 2-16:1) [cell envelope] ⇌ 1-phosphatidyl-1D-myo-inositol 4-phosphate (1-16:0, 2-16:1) [cytoplasm] | several | - | - | -
1-phosphatidyl-1D-myo-inositol 4-phosphate (1-16:1, 2-16:1) transport, cell envelope-cytoplasm | 1-phosphatidyl-1D-myo-inositol 4-phosphate (1-16:1, 2-16:1) [cell envelope] ⇌ 1-phosphatidyl-1D-myo-inositol 4-phosphate (1-16:1, 2-16:1) [cytoplasm] | several | - | - | -
1-phosphatidyl-1D-myo-inositol 4-phosphate (1-18:0, 2-16:1) transport, cell envelope-cytoplasm | 1-phosphatidyl-1D-myo-inositol 4-phosphate (1-18:0, 2-16:1) [cell envelope] ⇌ 1-phosphatidyl-1D-myo-inositol 4-phosphate (1-18:0, 2-16:1) [cytoplasm] | several | - | - | -
1-phosphatidyl-1D-myo-inositol 4-phosphate (1-18:1, 2-16:1) transport, cell envelope-cytoplasm | 1-phosphatidyl-1D-myo-inositol 4-phosphate (1-18:1, 2-16:1) [cell envelope] ⇌ 1-phosphatidyl-1D-myo-inositol 4-phosphate (1-18:1, 2-16:1) [cytoplasm] | several | - | - | -
1-phosphatidyl-1D-myo-inositol 4-phosphate (1-16:0, 2-18:1) transport, cell envelope-cytoplasm | 1-phosphatidyl-1D-myo-inositol 4-phosphate (1-16:0, 2-18:1) [cell envelope] ⇌ 1-phosphatidyl-1D-myo-inositol 4-phosphate (1-16:0, 2-18:1) [cytoplasm] | several | - | - | -
1-phosphatidyl-1D-myo-inositol 4-phosphate (1-16:1, 2-18:1) transport, cell envelope-cytoplasm | 1-phosphatidyl-1D-myo-inositol 4-phosphate (1-16:1, 2-18:1) [cell envelope] ⇌ 1-phosphatidyl-1D-myo-inositol 4-phosphate (1-16:1, 2-18:1) [cytoplasm] | several | - | - | -
1-phosphatidyl-1D-myo-inositol 4-phosphate (1-18:0, 2-18:1) transport, cell envelope-cytoplasm | 1-phosphatidyl-1D-myo-inositol 4-phosphate (1-18:0, 2-18:1) [cell envelope] ⇌ 1-phosphatidyl-1D-myo-inositol 4-phosphate (1-18:0, 2-18:1) [cytoplasm] | several | - | - | -
1-phosphatidyl-1D-myo-inositol 4-phosphate (1-18:1, 2-18:1) transport, cell envelope-cytoplasm | 1-phosphatidyl-1D-myo-inositol 4-phosphate (1-18:1, 2-18:1) [cell envelope] ⇌ 1-phosphatidyl-1D-myo-inositol 4-phosphate (1-18:1, 2-18:1) [cytoplasm] | several | - | - | -